Transport Inner Membrane in an organism or community that the file does not name
Subsystem of 160 (SBRG/bigg_models), a genome-scale metabolic model of an organism or community that the file does not name. It holds 5 reactions and 2 genes.

reaction | equation | compartment | EC | gene rule | PMID
Tartrate facilitated transport periplasm | L-tartrate [periplasm] <-> L-tartrate [cytosol] | several | - | - | -
4 hydroxyphenylacetate transport in via proton symport periplasm | 4-Hydroxyphenylacetate [periplasm] + H+ [periplasm] -> 4-Hydroxyphenylacetate [cytosol] + H+ [cytosol] | several | - | SBO_4406 | -
Aminoimidazole riboside facilitated transport periplasm | Aminoimidazole-riboside [periplasm] <-> Aminoimidazole-riboside [cytosol] | several | - | - | -
L cystine uptake via ABC system periplasm | L-Cystine [periplasm] + H2O [cytosol] + ATP [cytosol] -> Phosphate [cytosol] + ADP [cytosol] + L-Cystine [cytosol] + H+ [cytosol] | several | 3.6.3.21 | - | -
Oxaloacetate transport via proton symport 2 H  periplasm | 2 H+ [periplasm] + Oxaloacetate [periplasm] -> Oxaloacetate [cytosol] + 2 H+ [cytosol] | several | - | SBO_3527 | -